Glycerolipid metabolism in Lacticaseibacillus rhamnosus
Subsystem of Lactobacillus rhamnosus strain LR5 (Tjmoutinho/Lactobacillus), a genome-scale metabolic model of Lacticaseibacillus rhamnosus. It holds 3 reactions and 5 genes.
The model file names no subsystems; reactions are grouped by the subsystem or pathway that their identifiers have in BiGG, VMH, KEGG or MetaCyc, so a group may be only a fragment of its pathway.

reaction | equation | compartment | EC | gene rule | PMID
rxn00762_c: glycerol:NAD+ 2-oxidoreductase | NAD + Glycerol <=> NADH + H+ + Glycerone | cytosol | 1.1.1.6 | 47715_._310_._peg_._2934 or 47715_._310_._peg_._2934 | -
rxn00615_c: ATP:glycerol 3-phosphotransferase | ATP + Glycerol <=> ADP + H+ + Glycerol-3-phosphate | cytosol | 2.7.1.30 | 47715_._310_._peg_._2654 or 47715_._310_._peg_._590 | -
rxn00763_c: Glycerol:NAD+ oxidoreductase | NAD + Glycerol <=> NADH + H+ + D-Glyceraldehyde | cytosol | 1.1.1.-, 1.1.1.1, 1.1.1.21 | 47715_._310_._peg_._2691 or 47715_._310_._peg_._701 | -

Genes: 47715_._310_._peg_._2934, 47715_._310_._peg_._2654, 47715_._310_._peg_._590, 47715_._310_._peg_._2691, 47715_._310_._peg_._701